Retinol metabolism in Lactiplantibacillus plantarum
Subsystem of Lactobacillus plantarum strain Nizo2766 (Tjmoutinho/Lactobacillus), a genome-scale metabolic model of Lactiplantibacillus plantarum. It holds 4 reactions and 6 genes.
The model file names no subsystems; reactions are grouped by the subsystem or pathway that their identifiers have in BiGG, VMH, KEGG or MetaCyc, so a group may be only a fragment of its pathway.

1. Palmitoyl-CoA:retinol O-acyltransferase (rxn01701_c), EC 2.3.1.76
   Palmitoyl-CoA + Retinol ⇌ CoA + Retinol palmitate  (cytosol)
   Genes: 1590_._212_._peg_._3162

2. Acyl-CoA:retinol O-acyltransferase (rxn06160_c), EC 2.3.1.76
   Retinol + Acyl-CoA ⇌ CoA + H+ + Retinyl ester  (cytosol)
   Genes: 1590_._212_._peg_._3162

3. Retinol:NAD+ oxidoreductase (rxn01530_c), EC 1.1.1.1, 1.1.1.105
   NAD + Retinol ⇌ NADH + H+ + Retinal  (cytosol)
   Genes: 1590_._212_._peg_._1031 or 1590_._212_._peg_._1593 or 1590_._212_._peg_._1671 or 1590_._212_._peg_._2032 or 1590_._212_._peg_._688

4. Palmitoyl-CoA:retinol O-acyltransferase (rxn11892_c), EC 2.3.1.76
   Palmitoyl-CoA + 11-cis-Retinol ⇌ CoA + 11-cis-Retinyl palmitate  (cytosol)
   Genes: 1590_._212_._peg_._3162